Cardiolipin Biosynthesis CL(10:0/10:0/i-15:0/i-22:0) (SMP0597605)

Organism: Rattus norvegicus
Category: Metabolite Pathway / Metabolic
Propagated by homology from SMP0175772

Summary
Cardiolipin (CL) is an important component of the inner mitochondrial membrane where it constitutes about 20% of the total lipid composition. It is essential for the optimal function of numerous enzymes that are involved in mitochondrial energy metabolism (Wikipedia). Cardiolipin biosynthesis occurs mainly in the mitochondria, but there also exists an alternative synthesis route for CDP-diacylglycerol that takes place in the endoplasmic reticulum. This second route may supplement this pathway. All membrane-localized enzymes are coloured dark green in the image. First, dihydroxyacetone phosphate (or glycerone phosphate) from glycolysis is used by the cytosolic enzyme glycerol-3-phosphate dehydrogenase [NAD(+)] to synthesize sn-glycerol 3-phosphate. Second, the mitochondrial outer membrane enzyme glycerol-3-phosphate acyltransferase esterifies an acyl-group to the sn-1 position of sn-glycerol 3-phosphate to form 1-acyl-sn-glycerol 3-phosphate (lysophosphatidic acid or LPA). Third, the enzyme 1-acyl-sn-glycerol-3-phosphate acyltransferase converts LPA into phosphatidic acid (PA or 1,2-diacyl-sn-glycerol 3-phosphate) by esterifying an acyl-group to the sn-2 position of the glycerol backbone. PA is then transferred to the inner mitochondrial membrane to continue cardiolipin synthesis. Fourth, magnesium-dependent phosphatidate cytidylyltransferase catalyzes the conversion of PA into CDP-diacylglycerol. Fifth, CDP-diacylglycerol--glycerol-3-phosphate 3-phosphatidyltransferase synthesizes phosphatidylglycerophosphate (PGP). Sixth, phosphatidylglycerophosphatase and protein-tyrosine phosphatase dephosphorylates PGP to form phosphatidylglycerol (PG). Last, cardiolipin synthase catalyzes the synthesis of cardiolipin by transferring a phosphatidyl group from a second CDP-diacylglycerol to PG. It requires a divalent metal cation cofactor.

References
PMID 15057822, PMID 22673903, PMID 15489334, PMID 15632090